Glycine, serine and threonine metabolism in Monodelphis domestica
Subsystem of Path2Models BMID000000140292, a genome-scale metabolic model of Monodelphis domestica. It holds 36 reactions and 37 genes.
The model assigns no subsystems; reactions are grouped by the KEGG pathway of their KEGG reaction, so a group may be only a fragment of its pathway. Arrows are two-way because the pipeline did not curate directions.

1. S-Adenosyl-L-methionine:guanidinoacetate N-methyltransferase, EC 2.1.1.2
   H(+) + S-adenosyl-L-homocysteine + creatine zwitterion <=> S-adenosyl-L-methionine + guanidinoacetic acid zwitterion  (intracellular)
   Genes: GAMT

2. S-Adenosyl-L-methionine:glycine N-methyltransferase, EC 2.1.1.156, 2.1.1.162, 2.1.1.20
   H(+) + S-adenosyl-L-homocysteine + sarcosine <=> S-adenosyl-L-methionine + glycine  (intracellular)
   Genes: GNMT

3. L-Serine:glyoxylate aminotransferase, EC 2.6.1.45
   L-serine + glyoxylate <=> glycine + 3-hydroxypyruvate  (intracellular)
   Genes: AGXT

4. L-Arginine:glycine amidinotransferase, EC 2.1.4.1
   L-ornithinium(1+) + guanidinoacetic acid zwitterion <=> glycine + L-argininium(1+)  (intracellular)
   Genes: GATM

5. sarcosine:oxygen oxidoreductase (demethylating), EC 1.5.3.1
   H2O + sarcosine + dioxygen <=> hydrogen peroxide + glycine + formaldehyde  (intracellular)
   Genes: PIPOX or SARDH

6. N,N-dimethylglycine:electron-transfer flavoprotein oxidoreductase (demethylating), EC 1.5.8.4
   H2O + Electron-transferring flavoprotein + N,N-dimethylglycine zwitterion <=> a reduced electron-transfer flavoprotein + sarcosine + formaldehyde  (intracellular)
   Genes: DMGDH

7. sarcosine:electron-transfer flavoprotein oxidoreductase (demethylating), EC 1.5.8.3
   H2O + Electron-transferring flavoprotein + sarcosine <=> a reduced electron-transfer flavoprotein + glycine + formaldehyde  (intracellular)
   Genes: SARDH or PIPOX

8. 5,10-Methylenetetrahydrofolate:glycine hydroxymethyltransferase, EC 2.1.2.1
   (6R)-5,10-methylenetetrahydrofolate + H2O + glycine <=> L-serine + (6S)-5,6,7,8-tetrahydrofolate  (intracellular)
   Genes: SHMT1 or AMT

9. serine racemase, EC 5.1.1.10, 5.1.1.18
   L-serine <=> D-serine zwitterion  (intracellular)
   Genes: SRR

10. L-Serine:pyruvate aminotransferase, EC 2.6.1.51
   pyruvate + L-serine <=> L-alanine zwitterion + 3-hydroxypyruvate  (intracellular)
   Genes: AGXT

11. D-Glycerate:NAD+ 2-oxidoreductase, EC 1.1.1.26, 1.1.1.29, 1.1.1.79, 1.1.1.81
   H(+) + NADH(2-) + 3-hydroxypyruvate <=> D-glycerate + NAD(+)  (intracellular)
   Genes: GRHPR

12. ATP:(R)-glycerate 3-phosphotransferase, EC 2.7.1.31
   H(+) + 3-phospho-D-glycerate + ADP <=> D-glycerate + ATP  (intracellular)
   Genes: GLYCTK

13. D-Glycerate:NADP+ 2-oxidoreductase, EC 1.1.1.79, 1.1.1.81, 1.1.1.92
   H(+) + 3-hydroxypyruvate + NADPH <=> D-glycerate + NADP(+)  (intracellular)
   Genes: GRHPR

14. p-Cumic alcohol:NADP+ oxidoreductase, EC 1.2.1.8
   H2O + betaine aldehyde + NADP(+) <=> 2 H(+) + betaine + NADPH  (intracellular)
   Genes: ALDH7A1

15. p-cumic alcohol:NAD+ oxidoreductase, EC 1.2.1.3, 1.2.1.8
   H2O + betaine aldehyde + NAD(+) <=> 2 H(+) + NADH(2-) + betaine  (intracellular)
   Genes: ALDH7A1

16. Trimethylaminoacetate:L-homosysteine S-methyltransferase, EC 2.1.1.5
   homocysteine zwitterion + betaine <=> N,N-dimethylglycine zwitterion + L-methionine zwitterion  (intracellular)
   Genes: LOC100032615 or MTR

17. 3-Phospho-D-glycerate:NAD+ 2-oxidoreductase, EC 1.1.1.95
   H(+) + NADH(2-) + 3-phospho-hydroxypyruvate <=> 3-phospho-D-glycerate + NAD(+)  (intracellular)
   Genes: PHGDH

18. 2-Phospho-D-glycerate 2,3-phosphomutase, EC 5.4.2.1, 5.4.2.4
   3-phospho-D-glycerate <=> 2-phospho-D-glycerate  (intracellular)
   Genes: PGAM1 or BPGM or LOC100022730 or PGAM2

19. L-threonine:NAD+ oxidoreductase, EC 1.1.1.103
   2 H(+) + NADH(2-) + L-2-amino-3-oxobutanoate <=> L-threonine zwitterion + NAD(+)  (intracellular)
   Genes: LOC100033139

20. dihydrolipoylprotein:NAD+ oxidoreductase, EC 1.8.1.4
   H(+) + NADH(2-) + lipoylprotein <=> dihydrolipoylprotein + NAD(+)  (intracellular)
   Genes: DLD

21. S-aminomethyldihydrolipoylprotein:(6S)-tetrahydrofolate aminomethyltransferase (ammonia-forming), EC 2.1.2.10
   NH4(+) + dihydrolipoylprotein + (6R)-5,10-methylenetetrahydrofolate <=> (6S)-5,6,7,8-tetrahydrofolate + S(8)-aminomethyldihydrolipoylprotein  (intracellular)
   Genes: AMT or SHMT1

22. glycine:lipoylprotein oxidoreductase (decarboxylating and acceptor-aminomethylating), EC 1.4.4.2
   CO(2) + S(8)-aminomethyldihydrolipoylprotein <=> glycine + lipoylprotein  (intracellular)
   Genes: GLDC

23. glycine:oxygen oxidoreductase (deaminating), EC 1.4.3.19, 1.4.3.3
   H2O + glycine + dioxygen <=> NH4(+) + hydrogen peroxide + glyoxylate  (intracellular)
   Genes: 100024682 or AGXT2 or AGXT

24. Glycine:2-oxoglutarate aminotransferase, EC 2.6.1.4, 2.6.1.44
   2-oxoglutarate + glycine <=> glyoxylate + L-glutamate  (intracellular)
   Genes: AGXT2 or AGXT or 100024682

25. 3-Phosphoserine:2-oxoglutarate aminotransferase, EC 2.6.1.52
   2-oxoglutarate + O-phospho-L-serine <=> 3-phospho-hydroxypyruvate + L-glutamate  (intracellular)
   Genes: PSAT1

26. Glycine:ferricytochrome-c oxidoreductase (deaminating), EC 1.4.2.1
   H2O + 2 ferricytochrome c + glycine <=> 2 H(+) + NH4(+) + 2 ferrocytochrome c + glyoxylate  (intracellular)
   Genes: AGXT2 or 100024682 or AGXT

27. L-cystathionine cysteine-lyase (deaminating; 2-oxobutanoate-forming), EC 4.4.1.1
   H2O + L-cystathionine dizwitterion <=> NH4(+) + 2-oxobutanoate + L-cysteine zwitterion  (intracellular)
   Genes: CTH

28. L-serine hydro-lyase (adding hydrogen sulfide, L-cysteine-forming), EC 4.2.1.22, 4.4.1.1
   H2O + L-cysteine zwitterion <=> H(+) + L-serine + hydrogen sulfide  (intracellular)
   Genes: CBS

29. L-serine hydro-lyase (adding homocysteine; L-cystathionine-forming), EC 4.2.1.22
   H2O + L-cystathionine dizwitterion <=> homocysteine zwitterion + L-serine  (intracellular)
   Genes: CBS

30. L-serine ammonia-lyase, EC 4.2.1.13, 4.3.1.15, 4.3.1.17, 4.3.1.19
   NH4(+) + pyruvate <=> L-serine  (intracellular)
   Genes: LOC100028456

31. aminoacetone:oxygen oxidoreductase(deaminating), EC 1.4.3.21, 1.4.3.4
   NH4(+) + hydrogen peroxide + methylglyoxal <=> ammonioacetone + H2O + dioxygen  (intracellular)
   Genes: MAOB or LOC100618242 or 100011196 or LOC100011232

32. Acetyl-CoA:glycine C-acetyltransferase, EC 2.3.1.29, 2.3.1.37
   H(+) + CoA + L-2-amino-3-oxobutanoate <=> acetyl-CoA(4-) + glycine  (intracellular)
   Genes: GCAT

33. succinyl-CoA:glycine C-succinyltransferase (decarboxylating), EC 2.3.1.37
   H(+) + glycine + succinyl-CoA(5-) <=> CoA + CO(2) + 5-aminolevulinate  (intracellular)
   Genes: ALAS1 or ALAS2

34. R08557, EC 1.1.1.-, 1.1.1.1, 1.1.99.1
   H(+) + NADH(2-) + betaine aldehyde <=> NAD(+) + choline  (intracellular)
   Genes: CHDH

35. choline:acceptor 1-oxidoreductase, EC 1.1.99.1
   choline + an oxidized electron acceptor <=> AH2 + betaine aldehyde  (intracellular)
   Genes: CHDH

36. R08558, EC 1.1.1.-, 1.1.1.1
   H(+) + betaine aldehyde + NADPH <=> NADP(+) + choline  (intracellular)
   Genes: CHDH